Path2Models BMID000000140444: Purine metabolism
Organism: Haloterrigena turkmenica (strain ATCC 51198 / DSM 5511 / NCIMB 13204 / VKM B-1734)
76 reactions and 126 genes.
The model assigns no subsystems; reactions are grouped by the KEGG pathway of their KEGG reaction, so a group may be only a fragment of its pathway. Arrows are two-way because the pipeline did not curate directions.

reaction | equation | compartment | EC | gene rule | PMID
ATP:pyruvate 2-O-phosphotransferase | pyruvate + ATP <=> H(+) + ADP + phosphoenolpyruvate | intracellular | 2.7.1.40 | pyk [Htur_0844] or ndk [Htur_2524] or ppsA [Htur_0801] or ppsA [Htur_4402] or ppsA [Htur_4720] or MetaCyc_GH7B_864_MONOMER | -
GTP:pyruvate 2-O-phosphotransferase | H(+) + pyruvate + GTP <=> H(+) + GDP(2-) + phosphoenolpyruvate | intracellular | 2.7.1.40 | pyk [Htur_0844] or ndk [Htur_2524] | -
2'-Deoxyguanosine 5'-diphosphate:oxidized-thioredoxin 2'-oxidoreductase | thioredoxin + GDP(2-) <=> thioredoxin disulfide + H2O + dGDP | intracellular | 1.17.4.1 | HTUR_RS10515 [Htur_2137] or HTUR_RS20260 [Htur_4131] or HTUR_RS24170 [Htur_5125] or MetaCyc_GH7B_4196_MONOMER or MetaCyc_GH7B_2176_MONOMER | -
ATP:dGDP phosphotransferase | H(+) + ATP + dGDP <=> dGTP(3-) + ADP | intracellular | 2.7.4.6 | ndk [Htur_2524] or pyk [Htur_0844] or MetaCyc_GH7B_2573_MONOMER | -
Deoxyguanosine 5'-triphosphate:DNA deoxynucleotidyltransferase (DNA-directed) | diphosphate(3-) + DNA <=> dGTP(3-) + DNA | intracellular | 2.7.7.7 | HTUR_RS00020 [Htur_0004] or priL [Htur_0159] or HTUR_RS07350 [Htur_1499] or HTUR_RS18190 [Htur_3690] | -
2'-Deoxyguanosine 5'-triphosphate diphosphohydrolase | H2O + dGTP(3-) <=> H(+) + diphosphate(3-) + dGMP(2-) | intracellular | 3.5.4.25, 3.6.1.-, 3.6.1.19, 3.6.1.23, 3.6.1.55, 3.6.1.56 | rdgB [Htur_3048] | -
2'-Deoxyguanosine 5'-monophosphate phosphohydrolase | H2O + dGMP(2-) <=> 2'-deoxyguanosine + phosphate | intracellular | 3.1.3.2, 3.1.3.31, 3.1.3.5, 3.1.3.6, 3.6.1.11 | surE [Htur_1422] or surE [Htur_1478] | -
ATP:deoxyguanosine 5'-phosphotransferase | H(+) + dGMP(2-) + ADP <=> ATP + 2'-deoxyguanosine | intracellular | 2.7.1.113, 2.7.1.74 | surE [Htur_1422] or surE [Htur_1478] | -
Deoxyguanosine:orthophosphate ribosyltransferase | guanine + 2-deoxy-alpha-D-ribose 1-phosphate(2-) <=> 2'-deoxyguanosine + phosphate | intracellular | 2.4.2.1, 2.4.2.4 | MetaCyc_GH7B_586_MONOMER | -
5-phosphoribosylamine:diphosphate phospho-alpha-D-ribosyltransferase (glutamate-amidating) | H2O + L-glutamine zwitterion + 5-phosphoribosyl diphosphate <=> diphosphate(3-) + 5-phosphonato-D-ribosylaminium(1-) + L-glutamate | intracellular | 2.4.2.14 | purF [Htur_2658] or MetaCyc_GH7B_2710_MONOMER | -
Xanthosine-5'-phosphate:L-glutamine amido-ligase (AMP-forming) | H2O + 5'-xanthylate(2-) + ATP + L-glutamine zwitterion <=> 2 H(+) + diphosphate(3-) + GMP(3-) + AMP + L-glutamate | intracellular | 6.3.4.1, 6.3.5.2 | HTUR_RS00200 [Htur_0041] or guaA [Htur_0761] or HTUR_RS07310 [Htur_1489] or HTUR_RS15530 [Htur_3149] or HTUR_RS17875 [Htur_3627] or MetaCyc_GH7B_41_MONOMER or MetaCyc_GH7B_1392_MONOMER or MetaCyc_GH7B_1517_MONOMER or MetaCyc_GH7B_2178_MONOMER or MetaCyc_GH7B_3207_MONOMER or MetaCyc_GH7B_3691_MONOMER or MetaCyc_GH7B_781_MONOMER | -
5'-Phosphoribosylformylglycinamide:L-glutamine amido-ligase (ADP-forming) | H2O + ATP + L-glutamine zwitterion + N(2)-formyl-N(1)-(5-phospho-D-ribosyl)glycinamide(2-) <=> H(+) + 2-(Formamido)-N1-(5-prime-phosphoribosyl)acetamidine + ADP + L-glutamate + phosphate | intracellular | 6.3.5.3 | purS [Htur_0655] or purQ [Htur_0656] or purL [Htur_1539] or MetaCyc_GH7B_674_MONOMER or MetaCyc_GH7B_675_MONOMER or MetaCyc_GH7B_1567_MONOMER | -
2-(Formamido)-N1-(5-phosphoribosyl)acetamidine cyclo-ligase (ADP-forming) | H(+) + ATP + 2-(Formamido)-N1-(5-prime-phosphoribosyl)acetamidine <=> H(+) + 5-amino-1-(5-phosphonato-D-ribosyl)imidazol-3-ium + ADP + phosphate | intracellular | 6.3.3.1 | purM [Htur_1625] or MetaCyc_GH7B_1655_MONOMER | -
5-amino-1-(5-phospho-D-ribosyl)imidazole:carbon-dioxide ligase (ADP-forming) | 2 H(+) + 5-carboxylatoamino-1-(5-O-phosphonato-D-ribosyl)imidazole(3-) + ADP + phosphate <=> ATP + 5-amino-1-(5-phosphonato-D-ribosyl)imidazol-3-ium + bicarbonate | intracellular | 6.3.4.18 | HTUR_RS05535 [Htur_1119] | -
1-(5-phospho-D-ribosyl)-5-amino-4-imidazolecarboxylate carboxy-lyase | 2 H(+) + 5-amino-1-(5-phosphonato-D-ribosyl)imidazole-4-carboxylate <=> CO(2) + 5-amino-1-(5-phosphonato-D-ribosyl)imidazol-3-ium | intracellular | 4.1.1.21 | MetaCyc_GH7B_1144_MONOMER | -
Urea amidohydrolase | 2 H(+) + urea + H2O <=> CO(2) + 2 NH4(+) | intracellular | 3.5.1.5 | HTUR_RS07630 [Htur_1557] or ureC [Htur_1558] or HTUR_RS07640 [Htur_1559] or MetaCyc_GH7B_1585_MONOMER or MetaCyc_GH7B_1586_MONOMER or MetaCyc_GH7B_1587_MONOMER | -
ATP:carbamate phosphotransferase | 2 H(+) + carbamoyl phosphate(2-) + ADP <=> CO(2) + NH4(+) + ATP | intracellular | 2.7.2.2 | - | -
Adenine aminohydrolase | H(+) + adenine + H2O <=> NH4(+) + hypoxanthine | intracellular | 3.5.4.2 | ade [Htur_3930] or MetaCyc_GH7B_3995_MONOMER | -
Deoxyinosine:orthophosphate ribosyltransferase | hypoxanthine + 2-deoxy-alpha-D-ribose 1-phosphate(2-) <=> phosphate + 2'-deoxyinosine | intracellular | 2.4.2.1, 2.4.2.4 | MetaCyc_GH7B_586_MONOMER | -
Deoxyadenosine aminohydrolase | H(+) + H2O + 2'-deoxyadenosine <=> NH4(+) + 2'-deoxyinosine | intracellular | 3.5.4.17, 3.5.4.4 | - | -
Xanthosine-5'-phosphate:ammonia ligase (AMP-forming) | 2 H(+) + diphosphate(3-) + GMP(3-) + AMP <=> NH4(+) + 5'-xanthylate(2-) + ATP | intracellular | 6.3.4.1, 6.3.5.2 | HTUR_RS00200 [Htur_0041] or guaA [Htur_0761] or HTUR_RS07310 [Htur_1489] or HTUR_RS15530 [Htur_3149] or HTUR_RS17875 [Htur_3627] or MetaCyc_GH7B_1517_MONOMER | -
Adenosine aminohydrolase | H(+) + H2O + adenosine <=> NH4(+) + inosine | intracellular | 3.5.4.4 | - | -
Inosine 5'-monophosphate phosphohydrolase | inosine + phosphate <=> IMP(2-) + H2O | intracellular | 3.1.3.1, 3.1.3.31, 3.1.3.5 | surE [Htur_1422] or surE [Htur_1478] or MetaCyc_GH7B_1506_MONOMER | -
IMP 1,2-hydrolase (decyclizing) | IMP(2-) + H2O <=> 5-formamido-1-(5-phospho-D-ribosyl)imidazole-4-carboxamide(2-) | intracellular | 2.1.2.3, 3.5.4.10 | HTUR_RS18460 [Htur_3745] or purH [Htur_0785] or MetaCyc_GH7B_3810_MONOMER | -
10-Formyltetrahydrofolate:5'-phosphoribosyl-5-amino-4-imidazolecarboxamide formyltransferase | 10-formyltetrahydrofolate(2-) + 5-amino-1-(5-phospho-D-ribosyl)imidazole-4-carboxamide(2-) <=> 5-formamido-1-(5-phospho-D-ribosyl)imidazole-4-carboxamide(2-) + (6S)-5,6,7,8-tetrahydrofolate | intracellular | 2.1.2.3 | purH [Htur_0785] | -
5-formaminoimidazole-4-carboxamide-1-beta-D-ribofuranosyl 5'-monophosphate synthetase | ATP + 5-amino-1-(5-phospho-D-ribosyl)imidazole-4-carboxamide(2-) + formate <=> 5-formamido-1-(5-phospho-D-ribosyl)imidazole-4-carboxamide(2-) + ADP + phosphate | intracellular | 6.3.4.- | purH [Htur_0785] | -
10-Formyltetrahydrofolate:5'-phosphoribosylglycinamide formyltransferase | H(+) + N(2)-formyl-N(1)-(5-phospho-D-ribosyl)glycinamide(2-) + (6S)-5,6,7,8-tetrahydrofolate <=> 10-formyltetrahydrofolate(2-) + N(1)-(5-phospho-D-ribosyl)glycinamide(1-) | intracellular | 2.1.2.2 | purH [Htur_0785] or MetaCyc_GH7B_805_MONOMER | -
5-Phospho-D-ribosylamine:glycine ligase (ADP-forming) | H(+) + N(1)-(5-phospho-D-ribosyl)glycinamide(1-) + ADP + phosphate <=> glycine + ATP + 5-phosphonato-D-ribosylaminium(1-) | intracellular | 6.3.4.13 | purD [Htur_1688] or MetaCyc_GH7B_1719_MONOMER | -
IMP:L-aspartate ligase (GDP-forming) | H(+) + IMP(2-) + L-aspartate(1-) + GTP <=> 2 H(+) + GDP(2-) + N(6)-(1,2-dicarboxylatoethyl)-AMP(4-) + phosphate | intracellular | 6.3.4.4 | HTUR_RS05230 [Htur_1057] or MetaCyc_GH7B_1081_MONOMER | -
N6-(1,2-dicarboxyethyl)AMP AMP-lyase (fumarate-forming) | AMP + fumarate(2-) <=> N(6)-(1,2-dicarboxylatoethyl)-AMP(4-) | intracellular | 4.3.2.2 | purB [Htur_0786] or MetaCyc_GH7B_806_MONOMER | -
ATP:GDP phosphotransferase | H(+) + GTP + ADP <=> ATP + GDP(2-) | intracellular | 2.7.4.6, 2.7.4.8 | ndk [Htur_2524] or pyk [Htur_0844] | -
GTP phosphohydrolase | H(+) + H2O + GTP <=> H(+) + GDP(2-) + phosphate | intracellular | 3.6.1.15, 3.6.1.3, 3.6.1.5, 3.6.5.-, 3.6.5.1, 3.6.5.2, 3.6.5.3, 3.6.5.4, 3.6.5.5, 3.6.5.6, 3.6.5.n1 | MetaCyc_GH7B_658_MONOMER or MetaCyc_GH7B_1375_MONOMER or MetaCyc_GH7B_3680_MONOMER | -
IMP:NAD+ oxidoreductase | H(+) + NADH(2-) + 5'-xanthylate(2-) <=> IMP(2-) + H2O + NAD(+) | intracellular | 1.1.1.205 | HTUR_RS05465 [Htur_1105] or guaB [Htur_1947] or HTUR_RS15040 [Htur_3045] or MetaCyc_GH7B_1982_MONOMER | -
Inosine 5'-triphosphate pyrophosphohydrolase | H2O + ITP(3-) <=> H(+) + diphosphate(3-) + IMP(2-) | intracellular | 3.6.1.-, 3.6.1.19, 3.6.1.8 | rdgB [Htur_3048] | -
IMP:diphosphate phospho-D-ribosyltransferase | hypoxanthine + 5-phosphoribosyl diphosphate <=> diphosphate(3-) + IMP(2-) | intracellular | 2.4.2.8 | MetaCyc_GH7B_2040_MONOMER | -
inosine-5'-phosphate:NADP+ oxidoreductase (aminating) | 2 H(+) + GMP(3-) + NADPH <=> IMP(2-) + NH4(+) + NADP(+) | intracellular | 1.6.6.8, 1.7.1.7 | MetaCyc_GH7B_3102_MONOMER | -
ATP diphosphate-lyase (cyclizing; 3',5'-cyclic-AMP-forming) | ATP <=> diphosphate(3-) + 3',5'-cyclic AMP(1-) | intracellular | 4.6.1.1 | cyaB [Htur_1668] or MetaCyc_GH7B_1699_MONOMER | -
ATP:polynucleotide adenylyltransferase | ATP + A 3'-phosphopolynucleotide <=> diphosphate(3-) + A 3'-phosphopolynucleotide | intracellular | 2.7.7.19, 2.7.7.48, 2.7.7.6 | HTUR_RS01730 [Htur_0350] or HTUR_RS01735 [Htur_0351] or rpoB [Htur_0352] or HTUR_RS01745 [Htur_0353] or rpoA2 [Htur_0354] or HTUR_RS07275 [Htur_1482] or HTUR_RS08805 [Htur_1793] or HTUR_RS11780 [Htur_2389] or HTUR_RS12575 [Htur_2546] or HTUR_RS12580 [Htur_2547] or HTUR_RS12605 [Htur_2551] or HTUR_RS16995 [Htur_3454] or spt4 [Htur_3455] or HTUR_RS06590 [Htur_1343] or HTUR_RS10360 [Htur_2105] | -
GTP:RNA guanylyltransferase (DNA-directed) | A 3'-phosphopolynucleotide + GTP <=> diphosphate(3-) + A 3'-phosphopolynucleotide | intracellular | 2.7.7.48, 2.7.7.6 | HTUR_RS01730 [Htur_0350] or HTUR_RS01735 [Htur_0351] or rpoB [Htur_0352] or HTUR_RS01745 [Htur_0353] or rpoA2 [Htur_0354] or HTUR_RS07275 [Htur_1482] or HTUR_RS08805 [Htur_1793] or HTUR_RS11780 [Htur_2389] or HTUR_RS12575 [Htur_2546] or HTUR_RS12580 [Htur_2547] or HTUR_RS12605 [Htur_2551] or HTUR_RS16995 [Htur_3454] or spt4 [Htur_3455] or HTUR_RS06590 [Htur_1343] or HTUR_RS10360 [Htur_2105] | -
Deoxyadenosine 5'-triphosphate:DNA deoxynucleotidyltransferase (DNA-directed) | diphosphate(3-) + DNA <=> dATP + DNA | intracellular | 2.7.7.7 | HTUR_RS00020 [Htur_0004] or priL [Htur_0159] or HTUR_RS07350 [Htur_1499] or HTUR_RS18190 [Htur_3690] | -
ATP:dADP phosphotransferase | ATP + dADP <=> dATP + ADP | intracellular | 2.7.4.6 | ndk [Htur_2524] or pyk [Htur_0844] or MetaCyc_GH7B_2573_MONOMER | -
dATP:pyruvate 2-O-phosphotransferase | pyruvate + dATP <=> H(+) + dADP + phosphoenolpyruvate | intracellular | 2.7.1.40 | pyk [Htur_0844] or ndk [Htur_2524] | -
2'-Deoxyadenosine 5'-diphosphate:oxidized-thioredoxin 2'-oxidoreductase | thioredoxin + ADP <=> thioredoxin disulfide + H2O + dADP | intracellular | 1.17.4.1 | HTUR_RS10515 [Htur_2137] or HTUR_RS20260 [Htur_4131] or HTUR_RS24170 [Htur_5125] or MetaCyc_GH7B_4196_MONOMER or MetaCyc_GH7B_2176_MONOMER | -
ATP:dAMP phosphotransferase | dADP + ADP <=> ATP + dAMP | intracellular | 2.7.4.11, 2.7.4.3 | HTUR_RS11110 [Htur_2252] | -
2'-Deoxyadenosine 5'-monophosphate phosphohydrolase | H2O + dAMP <=> 2'-deoxyadenosine + phosphate | intracellular | 3.1.3.5 | surE [Htur_1422] or surE [Htur_1478] | -
ATP:deoxyadenosine 5'-phosphotransferase | H(+) + dAMP + ADP <=> ATP + 2'-deoxyadenosine | intracellular | 2.7.1.74, 2.7.1.76 | surE [Htur_1422] or surE [Htur_1478] | -
Deoxyadenosine:orthophosphate ribosyltransferase | adenine + 2-deoxy-alpha-D-ribose 1-phosphate(2-) <=> 2'-deoxyadenosine + phosphate | intracellular | 2.4.2.1, 2.4.2.4 | - | -
dGTP:pyruvate 2-O-phosphotransferase | pyruvate + dGTP(3-) <=> H(+) + dGDP + phosphoenolpyruvate | intracellular | 2.7.1.40 | pyk [Htur_0844] or ndk [Htur_2524] | -
AMP:diphosphate phospho-D-ribosyltransferase | adenine + 5-phosphoribosyl diphosphate <=> diphosphate(3-) + AMP | intracellular | 2.4.2.7, 2.4.2.8 | hpt [Htur_0884] or hpt [Htur_2004] or hpt [Htur_2490] or HTUR_RS13775 [Htur_2790] or MetaCyc_GH7B_2040_MONOMER | -
GTP diphosphohydrolase (diphosphate-forming) | H2O + GTP <=> H(+) + diphosphate(3-) + GMP(3-) | intracellular | 3.5.4.25, 3.6.1.19, 3.6.1.55, 3.6.1.8, 3.6.1.9 | rdgB [Htur_3048] | -
Guanosine 5'-monophosphate phosphohydrolase | guanosine + phosphate <=> GMP(3-) + H2O | intracellular | 3.1.3.1, 3.1.3.2, 3.1.3.25, 3.1.3.31, 3.1.3.5, 3.1.3.6, 3.6.1.11 | surE [Htur_1422] or surE [Htur_1478] or MetaCyc_GH7B_1506_MONOMER | -
GMP:diphosphate 5-phospho-alpha-D-ribosyltransferase | guanine + 5-phosphoribosyl diphosphate <=> diphosphate(3-) + GMP(3-) | intracellular | 2.4.2.22, 2.4.2.7, 2.4.2.8 | hpt [Htur_0884] or hpt [Htur_2004] or hpt [Htur_2490] or HTUR_RS13775 [Htur_2790] | -
XTP pyrophosphohydrolase | H(+) + diphosphate(3-) + 5'-xanthylate(2-) <=> XTP(3-) + H2O | intracellular | 3.6.1.-, 3.6.1.19 | rdgB [Htur_3048] | -
2'-Deoxyinosine-5'-triphosphate pyrophosphohydrolase | dITP + H2O <=> H(+) + diphosphate(3-) + dIMP | intracellular | 3.6.1.-, 3.6.1.19 | rdgB [Htur_3048] | -
GTP diphosphate-lyase (cyclizing; 3',5'-cyclic-GMP-forming) | diphosphate(3-) + 3',5'-cyclic GMP(1-) <=> GTP | intracellular | 4.6.1.1, 4.6.1.2 | cyaB [Htur_1668] | -
1-(5'-Phosphoribosyl)-5-amino-4-imidazolecarboxamide:pyrophosphate phosphoribosyltransferase | 5-phosphoribosyl diphosphate + 5-amino-4-imidazolecarboxyamide <=> diphosphate(3-) + 5-amino-1-(5-phospho-D-ribosyl)imidazole-4-carboxamide(2-) | intracellular | 2.4.2.7 | hpt [Htur_0884] or hpt [Htur_2004] or hpt [Htur_2490] or HTUR_RS13775 [Htur_2790] | -
1-(5'-Phosphoribosyl)-5-amino-4-(N-succinocarboxamide)-imidazole AMP-lyase | (2S)-2-[5-amino-1-(5-O-phosphonato-beta-D-ribosyl)imidazole-4-carboxamido]succinate <=> 5-amino-1-(5-phospho-D-ribosyl)imidazole-4-carboxamide(2-) + fumarate(2-) | intracellular | 4.3.2.2 | purB [Htur_0786] or MetaCyc_GH7B_806_MONOMER | -
XMP:pyrophosphate phosphoribosyltransferase | 9H-xanthine + 5-phosphoribosyl diphosphate <=> diphosphate(3-) + 5'-xanthylate(2-) | intracellular | 2.4.2.22, 2.4.2.8 | - | -
ATP:sulfate adenylyltransferase | H(+) + ATP + sulfate <=> diphosphate(3-) + adenosine 5'-phosphosulfate | intracellular | 2.7.7.4 | MetaCyc_GH7B_3124_MONOMER | -
Xanthosine 5'-phosphate phosphohydrolase | H2O + 5'-xanthylate(2-) <=> xanthosine + phosphate | intracellular | 3.1.3.5 | surE [Htur_1422] or surE [Htur_1478] or MetaCyc_GH7B_1506_MONOMER | -
Xanthosine:orthophosphate ribosyltransferase | 9H-xanthine + alpha-D-ribose 1-phosphate(2-) <=> xanthosine + phosphate | intracellular | 2.4.2.-, 2.4.2.1 | MetaCyc_GH7B_586_MONOMER | -
inosine:phosphate alpha-D-ribosyltransferase | hypoxanthine + alpha-D-ribose 1-phosphate(2-) <=> inosine + phosphate | intracellular | 2.4.2.1, 2.4.2.15, 2.4.2.44 | MetaCyc_GH7B_586_MONOMER | -
ATP:D-ribose-5-phosphate diphosphotransferase | H(+) + AMP + 5-phosphoribosyl diphosphate <=> ATP + D-ribose 5-phosphate | intracellular | 2.7.6.1 | HTUR_RS00440 [Htur_0087] or MetaCyc_GH7B_87_MONOMER | -
D-Ribose 1,5-phosphomutase | alpha-D-ribose 1-phosphate(2-) <=> D-ribose 5-phosphate | intracellular | 5.4.2.2, 5.4.2.7 | glmM [Htur_0084] | -
ADP-ribose ribophosphohydrolase | H2O + ADP-D-ribose <=> 2 H(+) + AMP + D-ribose 5-phosphate | intracellular | 3.6.1.-, 3.6.1.13, 3.6.1.21, 3.6.1.53 | HTUR_RS03595 [Htur_0722] or HTUR_RS17620 [Htur_3582] | -
1-(5-Phosphoribosyl)-5-amino-4-carboxyimidazole:L-aspartate ligase (ADP-forming) | H(+) + (2S)-2-[5-amino-1-(5-O-phosphonato-beta-D-ribosyl)imidazole-4-carboxamido]succinate + ADP + phosphate <=> ATP + L-aspartate(1-) + 5-amino-1-(5-phosphonato-D-ribosyl)imidazole-4-carboxylate | intracellular | 6.3.2.6 | HTUR_RS03250 [Htur_0648] or MetaCyc_GH7B_667_MONOMER | -
5-carboxyamino-1-(5-phospho-D-ribosyl)imidazole carboxymutase | 5-amino-1-(5-phosphonato-D-ribosyl)imidazole-4-carboxylate <=> 5-carboxylatoamino-1-(5-O-phosphonato-D-ribosyl)imidazole(3-) | intracellular | 5.4.99.18 | HTUR_RS05530 [Htur_1118] | -
ATP:ADP phosphatransferase | ATP + ADP <=> ATP + ADP | intracellular | 2.4.2.12, 2.7.4.6, 3.6.4.10 | ndk [Htur_2524] or pyk [Htur_0844] | -
ATP:AMP phosphotransferase | AMP + ATP <=> 2 ADP | intracellular | 2.7.4.3 | HTUR_RS11110 [Htur_2252] or MetaCyc_GH7B_2294_MONOMER or MetaCyc_GH7B_1936_MONOMER | -
ATP:IDP phosphotransferase | H(+) + ATP + IDP <=> ITP(3-) + ADP | intracellular | 2.7.4.6 | ndk [Htur_2524] | -
ATP:dIDP phosphotransferase | dIDP + ATP <=> dITP + ADP | intracellular | 2.7.4.6 | ndk [Htur_2524] | -
ATP phosphohydrolase | H2O + ATP <=> H(+) + ADP + phosphate | intracellular | 3.6.3.6 | ahaH [Htur_3347] or HTUR_RS16485 [Htur_3348] or HTUR_RS16490 [Htur_3349] or HTUR_RS16495 [Htur_3350] or HTUR_RS16500 [Htur_3351] or HTUR_RS16505 [Htur_3352] or HTUR_RS16510 [Htur_3353] or HTUR_RS16515 [Htur_3354] or HTUR_RS16535 [Htur_3358] or MetaCyc_GH7B_4874_MONOMER or MetaCyc_GH7B_4028_MONOMER or MetaCyc_GH7B_136_MONOMER or MetaCyc_GH7B_143_MONOMER or MetaCyc_GH7B_479_MONOMER or MetaCyc_GH7B_943_MONOMER or MetaCyc_GH7B_2235_MONOMER or MetaCyc_GH7B_2566_MONOMER or MetaCyc_GH7B_3406_MONOMER or MetaCyc_GH7B_3416_MONOMER or MetaCyc_GH7B_3437_MONOMER or MetaCyc_GH7B_3471_MONOMER or MetaCyc_GH7B_5090_MONOMER or MetaCyc_GH7B_1520_MONOMER or MetaCyc_GH7B_2218_MONOMER or MetaCyc_GH7B_2621_MONOMER or MetaCyc_GH7B_3420_MONOMER | -
ATP:adenosine 5'-phosphotransferase | H(+) + AMP + ADP <=> adenosine + ATP | intracellular | 2.7.1.20, 2.7.1.74 | surE [Htur_1422] or surE [Htur_1478] | -
Adenosine 5'-monophosphate phosphohydrolase | adenosine + phosphate <=> AMP + H2O | intracellular | 3.1.3.1, 3.1.3.2, 3.1.3.31, 3.1.3.5, 3.1.3.6, 3.6.1.11, 3.6.1.5, 3.6.1.9 | surE [Htur_1422] or surE [Htur_1478] or MetaCyc_GH7B_1506_MONOMER | -
Adenosine:phosphate alpha-D-ribosyltransferase | adenosine + phosphate <=> adenine + alpha-D-ribose 1-phosphate(2-) | intracellular | 2.4.2.1, 2.4.2.28 | MetaCyc_GH7B_586_MONOMER | -
guanosine:phosphate alpha-D-ribosyltransferase | guanine + alpha-D-ribose 1-phosphate(2-) <=> guanosine + phosphate | intracellular | 2.4.2.1, 2.4.2.15 | MetaCyc_GH7B_586_MONOMER | -